Limonene and pinene degradation in Janthinobacterium sp. (strain Marseille)
Subsystem of Path2Models BMID000000140217, a genome-scale metabolic model of Janthinobacterium sp. (strain Marseille). It holds 2 reactions and 1 gene.
The model assigns no subsystems; reactions are grouped by the KEGG pathway of their KEGG reaction, so a group may be only a fragment of its pathway. Arrows are two-way because the pipeline did not curate directions.

reaction | equation | compartment | EC | gene rule | PMID
trans-2-Methyl-5-isopropylhexa-2,5-dienoyl-CoA hydro-lyase | 3-Hydroxy-2,6-dimethyl-5-methylene-heptanoyl-CoA <-> trans-2-Methyl-5-isopropylhexa-2,5-dienoyl-CoA + H2O | intracellular | 4.2.1.17 | mma_0240 | -
cis-2-Methyl-5-isopropylhexa-2,5-dienoyl-CoA hydro-lyase | 3-Hydroxy-2,6-dimethyl-5-methylene-heptanoyl-CoA <-> cis-2-Methyl-5-isopropylhexa-2,5-dienoyl-CoA + H2O | intracellular | 4.2.1.17 | mma_0240 | -